# Selenocompound metabolism - Rhodococcus sp. DN22
KEGG pathway rhoo00450
Organism: Rhodococcus sp. DN22 (Prokaryotes > Bacteria > Actinomycetota > Rhodococcus)
Genes are placed on KEGG's reference pathway by orthology. The organism may not use every step.
Only part of this genome's gene assignments is listed here.
Class: Metabolism > Metabolism of other amino acids

Reactions:
  Selenate => Adenylyl selenate. ATP + Selenate <=> Diphosphate + Adenylyl selenate (R04929, EC 2.7.7.4). Catalysed by bifunctional enzyme CysN/CysC: cysC (RA302_00700), cysN (RA302_08280), cysC (RA302_19045); sulfate adenylyltransferase subunit 2: cysD (RA302_00705), cysD (RA302_08275), cysD (RA302_17970), cysD (RA302_19050).
  Selenohomocysteine => L-Selenomethionine. Selenohomocysteine + 5-Methyltetrahydropteroyltri-L-glutamate <=> L-Selenomethionine + Tetrahydropteroyltri-L-glutamate (R09365, EC 2.1.1.13). Catalysed by 5-methyltetrahydrofolate--homocysteine methyltransferase: metH (RA302_15120), metH (RA302_33365).
  L-Selenomethionine => Selenomethionyl-tRNA(Met). ATP + L-Selenomethionine + tRNA(Met) <=> AMP + Diphosphate + Selenomethionyl-tRNA(Met) (R04773, EC 6.1.1.10). Catalysed by methionyl-tRNA synthetase: metG (RA302_21260).
